Escherichia_coli_O157:H7_str._Sakai_Metacyc (JunGeng/Microbiota-D3): superpathway of adenosylcobalamin salvage from cobinamide II
Organism: Escherichia coli O157:H7 str. Sakai
4 reactions and 4 genes.

1. nicotinate D-ribonucleotide:5,6-dimethylbenzimidazole phospho-D-ribosyltransferase;nicotinate-nucleotide--dimethylbenzimidazole phosphoribosyltransferase (DMBPPRIBOSYLTRANS-RXN), EC 2.4.2.21
   5,6-dimethylbenzimidazole + beta-nicotinate D-ribonucleotide -> alpha-ribazole 5'-phosphate + nicotinate + H+  (system)
   Genes: cobT

2. adenosyl-cobalamin-5'-phosphate synthase;adenosylcobinamide-GDP:alpha-ribazole-5-phosphate ribazoletransferase;cobalamin 5'-phosphate synthase;adenosylcobalamin synthase (COBALAMIN5PSYN-RXN), EC 2.7.8.26
   adenosylcobinamide-GDP + alpha-ribazole 5'-phosphate -> adenosylcobalamin 5'-phosphate + GMP + H+  (system)
   Genes: cobS

3. adenosylcobalamine-5'-phosphate phosphatase;alpha-ribazole-5'-phosphate phosphatase;adenosylcobalamin 5'-phosphate phosphatase (RXN-8770), EC 3.1.3.73
   adenosylcobalamin 5'-phosphate + H2O -> adenosylcobalamin + phosphate  (system)
   Genes: cobC
   Evidence: PMID 12195810

4. adenosylcobinamide-phosphate guanylyltransferase;GTP:adenosylcobinamide-phosphate guanylyltransferase;cobinamide phosphate guanylyltransferase (COBINPGUANYLYLTRANS-RXN), EC 2.7.7.62
   adenosyl-cobinamide phosphate + GTP + H+ -> adenosylcobinamide-GDP + diphosphate  (system)
   Genes: cobU